Vitamin A metabolism in Salmonella enterica subsp enterica serovar Enteritidis str 53 407
Subsystem of AGORA2 Salmonella enterica subsp enterica serovar Enteritidis str 53 407, a genome-scale metabolic model of Salmonella enterica subsp enterica serovar Enteritidis str 53 407, version 2.01. It holds 4 reactions and 10 genes.

1. Retinol Dehydrogenase (All-Trans) (RDH1), EC 1.1.1.1, 1.1.1.105
   NAD+ + All-trans-Retinol <-> H+ + NADH + All-trans-Retinal  (cytosol)
   Genes: WP_000645184.1 or WP_000152558.1 or WP_000864924.1 or SEEE3407_RS35210 or SEEE3407_RS34210 or SEEE3407_RS29840

2. Retinol Isomerase (11-Cis) (RETI1), EC 5.2.1.7
   All-trans-Retinol <-> 11-cis-retinol  (cytosol)
   Genes: WP_001216335.1

3. Long-Chain-Alcohol O-Fatty-Acyltransferase (HMR_6671), EC 2.3.1.75, 2.3.1.76, 2.3.1.135
   Palmitoyl-CoA (n-C16:0CoA) + 11-cis-retinol <-> 11-Cis-Retinyl-Palmitate + CoA  (cytosol)
   Genes: WP_000582935.1 or WP_000086692.1 or SEEE3407_RS33180

4. Acyl-CoA:retinol O-acyltransferase (RTNLAT)
   Acyl coenzyme A + All-trans-Retinol <-> Retinyl Ester + CoA + H+  (cytosol)
   Genes: SEEE3407_RS33180 or WP_000582935.1 or WP_000086692.1